Valine, leucine and isoleucine degradation in Rhodopseudomonas palustris (strain TIE-1)
Subsystem of Path2Models BMID000000140819, a genome-scale metabolic model of Rhodopseudomonas palustris (strain TIE-1). It holds 29 reactions and 58 genes.
The model assigns no subsystems; reactions are grouped by the KEGG pathway of their KEGG reaction, so a group may be only a fragment of its pathway. Arrows are two-way because the pipeline did not curate directions.

- acetoacetate + succinyl-CoA(5-) ⇌ acetoacetyl-CoA(4-) + succinate(2-) in the intracellular. succinyl-CoA:acetoacetate CoA-transferase (EC 2.8.3.5), encoded by Rpal_4634 or Rpal_4635.
- CoA + acetoacetyl-CoA(4-) ⇌ 2 acetyl-CoA(4-) in the intracellular. Acetyl-CoA:acetyl-CoA C-acetyltransferase (EC 2.3.1.16, 2.3.1.9), encoded by Rpal_0532 or Rpal_0886 or Rpal_1903 or Rpal_1956 or Rpal_2547 or Rpal_3607 or Rpal_3956 or Rpal_4236 or Rpal_4830.
- acetoacetate + acetyl-CoA(4-) ⇌ (3S)-3-hydroxy-3-methylglutaryl-CoA(5-) in the intracellular. (S)-3-hydroxy-3-methylglutaryl-CoA acetoacetate-lyase (acetyl-CoA-forming) (EC 4.1.3.4), encoded by Rpal_2810.
- H(+) + ADP + phosphate + 3-methylglutaconyl-CoA ⇌ ATP + 3-methylbut-2-enoyl-CoA + bicarbonate in the intracellular. 3-Methylcrotonoyl-CoA:carbon-dioxide ligase (ADP-forming) (EC 6.4.1.4), encoded by Rpal_2808 or Rpal_2809.
- H(+) + (S)-methylmalonyl-CoA(5-) + ADP + phosphate ⇌ ATP + bicarbonate + propionyl-CoA(4-) in the intracellular. Propanoyl-CoA:carbon-dioxide ligase (ADP-forming) (EC 6.4.1.3), encoded by Rpal_3585 or Rpal_3618.
- CoA + NAD(+) + (S)-methylmalonate semialdehyde ⇌ NADH(2-) + CO(2) + propionyl-CoA(4-) in the intracellular. (S)-Methylmalonate semialdehyde:NAD+ oxidoreductase (CoA-propanoylating) (EC 1.2.1.27), encoded by Rpal_3940.
- 2 H(+) + (S)-3-methyl-2-oxovalerate + Thiamine diphosphate ⇌ CO(2) + 2-Methyl-1-hydroxybutyl-TPP in the intracellular. R07603 (EC 1.2.4.4), encoded by Rpal_0180 or Rpal_3205.
- H(+) + [Dihydrolipoyllysine-residue (2-methylpropanoyl)transferase] S-(2-methylbutanoyl)dihydrolipoyllysine + Thiamine diphosphate ⇌ 2-Methyl-1-hydroxybutyl-TPP + Enzyme N6-(lipoyl)lysine in the intracellular. R07604 (EC 1.2.4.4), encoded by Rpal_0180 or Rpal_3205.
- H(+) + NADH(2-) + Enzyme N6-(lipoyl)lysine ⇌ dihydrolipoylprotein + NAD(+) in the intracellular. enzyme N6-(dihydrolipoyl)lysine:NAD+ oxidoreductase (EC 1.8.1.4), encoded by Rpal_0180 or Rpal_3205 or Rpal_0183 or Rpal_0184 or Rpal_1419 or Rpal_1420 or Rpal_1421 or Rpal_3206 or Rpal_3208 or Rpal_3209 or Rpal_4445 or Rpal_4446.
- dihydrolipoylprotein + 2-methylbutanoyl-CoA ⇌ CoA + [Dihydrolipoyllysine-residue (2-methylpropanoyl)transferase] S-(2-methylbutanoyl)dihydrolipoyllysine in the intracellular. (S)-2-methylbutanoyl-CoA:enzyme N6-(dihydrolipoyl)lysine S-(2-methylbutanoyl)transferase (EC 2.3.1.168), encoded by Rpal_0180 or Rpal_3205.
- 3-hydroxy-2-isobutyrate + NAD(+) ⇌ H(+) + NADH(2-) + (S)-methylmalonate semialdehyde in the intracellular. 3-Hydroxy-2-methylpropanoate:NAD+ oxidoreductase (EC 1.1.1.31, 1.1.1.35), encoded by Rpal_0887 or Rpal_2186 or Rpal_2732 or Rpal_3935 or MetaCyc_GHPC_3975_MONOMER.
- H2O + NAD(+) + (S)-methylmalonate semialdehyde ⇌ 2 H(+) + NADH(2-) + methylmalonate(2-) in the intracellular. (S)-Methylmalonate semialdehyde:NAD+ oxidoreductase (EC 1.2.1.3), encoded by Rpal_1399 or Rpal_2445.
- H(+) + NADH(2-) + 2-methylacetoacetyl-CoA(4-) ⇌ (2S,3S)-3-hydroxy-2-methylbutanoyl-CoA(4-) + NAD(+) in the intracellular. (2S,3S)-3-hydroxy-2-methylbutanoyl-CoA:NAD+ oxidoreductase (EC 1.1.1.178, 1.1.1.35), encoded by Rpal_0887.
- H2O + 2-methylbut-2-enoyl-CoA ⇌ (2S,3S)-3-hydroxy-2-methylbutanoyl-CoA(4-) in the intracellular. (2S,3S)-3-Hydroxy-2-methylbutanoyl-CoA hydro-liase (EC 4.2.1.17), encoded by Rpal_0387 or Rpal_0717 or Rpal_0887 or Rpal_1431 or Rpal_2014 or Rpal_3936.
- H(+) + NADH(2-) + NH4(+) + 4-methyl-2-oxopentanoate ⇌ L-leucine zwitterion + H2O + NAD(+) in the intracellular. L-leucine:NAD+ oxidoreductase (deaminating) (EC 1.4.1.9), encoded by Rpal_4854 or Rpal_5073.
- 4-methyl-2-oxopentanoate + L-glutamate ⇌ L-leucine zwitterion + 2-oxoglutarate in the intracellular. L-Leucine:2-oxoglutarate aminotransferase (EC 2.6.1.42, 2.6.1.6, 2.6.1.67), encoded by Rpal_4854 or Rpal_5073 or MetaCyc_GHPC_4899_MONOMER.
- 3-methyl-2-oxobutanoate + L-glutamate ⇌ L-valine zwitterion + 2-oxoglutarate in the intracellular. L-Valine:2-oxoglutarate aminotransferase (EC 2.6.1.42, 2.6.1.6), encoded by Rpal_4854 or Rpal_5073 or MetaCyc_GHPC_4899_MONOMER.
- 2-oxoglutarate + L-isoleucine zwitterion ⇌ (S)-3-methyl-2-oxovalerate + L-glutamate in the intracellular. L-Isoleucine:2-oxoglutarate aminotransferase (EC 2.6.1.42, 2.6.1.67), encoded by Rpal_4854 or Rpal_5073 or MetaCyc_GHPC_4899_MONOMER.
- H2O + L-isoleucine zwitterion + dioxygen ⇌ NH4(+) + hydrogen peroxide + (S)-3-methyl-2-oxovalerate in the intracellular. L-Isoleucine:oxygen oxidoreductase (deaminating) (EC 1.4.3.2), encoded by Rpal_4854 or Rpal_5073.
- H(+) + NADH(2-) + NH4(+) + 3-methyl-2-oxobutanoate ⇌ L-valine zwitterion + H2O + NAD(+) in the intracellular. L-Valine:NAD+ oxidoreductase(deaminating) (EC 1.4.1.23, 1.4.1.9), encoded by Rpal_4854 or Rpal_5073.
- 2-oxoglutarate + (S)-3-aminoisobutyric acid zwitterion ⇌ L-glutamate + (S)-methylmalonate semialdehyde in the intracellular. L-3-amino-isobutanoate:2-oxoglutarate aminotransferase (EC 2.6.1.22), encoded by Rpal_2567.
- L-alanine zwitterion + (S)-methylmalonate semialdehyde ⇌ (S)-3-aminoisobutyric acid zwitterion + pyruvate in the intracellular. L-Alanine:3-oxopropanoate aminotransferase (EC 2.6.1.18), encoded by Rpal_1370.
- H2O + 3-methylbut-2-enoyl-CoA ⇌ 3-hydroxyisovaleryl-CoA in the intracellular. 3-Hydroxyisopentyl-CoA hydro-lyase (EC 4.2.1.17), encoded by Rpal_0387 or Rpal_0717 or Rpal_0887 or Rpal_1431 or Rpal_2014 or Rpal_3936.
- H(+) + isovaleryl-CoA + FAD ⇌ H(+) + FADH2 + 3-methylbut-2-enoyl-CoA in the intracellular. 3-methylbutanoyl-CoA:(acceptor) 2,3-oxidoreductase (EC 1.3.8.4, 1.3.8.7, 1.3.99.10, 1.3.99.3), encoded by Rpal_1804 or Rpal_0481 or Rpal_0848 or Rpal_0885 or Rpal_1187 or Rpal_2429 or Rpal_4526 or Rpal_5033 or Rpal_5079.
- succinyl-CoA(5-) ⇌ (R)-methylmalonyl-CoA(5-) in the intracellular. (R)-Methylmalonyl-CoA CoA-carbonylmutase (EC 5.4.99.2), encoded by Rpal_2039 or Rpal_2041.
- (R)-methylmalonyl-CoA(5-) ⇌ (S)-methylmalonyl-CoA(5-) in the intracellular. Methylmalonyl-CoA epimerase (EC 5.1.99.1), encoded by Rpal_3282.
- H2O + methacrylyl-CoA ⇌ (S)-3-hydroxyisobutyryl-CoA in the intracellular. (S)-3-Hydroxyisobutyryl-CoA hydro-lyase (EC 4.2.1.17), encoded by Rpal_0387 or Rpal_0717 or Rpal_0887 or Rpal_1431 or Rpal_2014 or Rpal_3936.
- AH2 + methacrylyl-CoA ⇌ isobutyryl-CoA + an oxidized electron acceptor in the intracellular. 2-methylpropanoyl-CoA:(acceptor) 2,3-oxidoreductase (EC 1.3.8.1, 1.3.8.7, 1.3.99.-, 1.3.99.12), encoded by Rpal_0481 or Rpal_0848 or Rpal_0885 or Rpal_1187 or Rpal_2429 or Rpal_4526 or Rpal_5033 or Rpal_5079.
- AH2 + 2-methylbut-2-enoyl-CoA ⇌ 2-methylbutanoyl-CoA + an oxidized electron acceptor in the intracellular. (S)-2-methylbutanoyl-CoA:acceptor 2,3-oxidoreductase (EC 1.3.8.1, 1.3.8.7, 1.3.99.12, 1.3.99.2, 1.3.99.3), encoded by Rpal_0481 or Rpal_0848 or Rpal_0885 or Rpal_1187 or Rpal_2429 or Rpal_4526 or Rpal_5033 or Rpal_5079.

Genes: Rpal_0180, Rpal_3205, Rpal_0183, Rpal_0184, Rpal_1419, Rpal_1420, Rpal_1421, Rpal_3206, Rpal_3208, Rpal_3209, Rpal_4445, Rpal_4446, Rpal_0532, Rpal_0886, Rpal_1903, Rpal_1956, Rpal_2547, Rpal_3607, Rpal_3956, Rpal_4236, Rpal_4830, Rpal_2810, Rpal_4634, Rpal_4635, Rpal_2808, Rpal_2809, Rpal_0387, Rpal_0717, Rpal_0887, Rpal_1431, Rpal_2014, Rpal_3936, Rpal_1804, Rpal_0481, Rpal_0848, Rpal_0885, Rpal_1187, Rpal_2429, Rpal_4526, Rpal_5033, Rpal_5079, Rpal_4854, Rpal_5073, MetaCyc_GHPC_4899_MONOMER, Rpal_2186, Rpal_2732, Rpal_3935, MetaCyc_GHPC_3975_MONOMER, Rpal_2039, Rpal_2041, Rpal_3282, Rpal_3585, Rpal_3618, Rpal_1399, Rpal_2445, Rpal_3940, Rpal_2567, Rpal_1370